Cell Envelope Biosynthesis in Achromobacter xylosoxidans
Subsystem of Achromobacter xylosoxidans GCA_014490035.1 (cristalzucsd/Achromobacter_xylosoxidans), a genome-scale metabolic model of Achromobacter xylosoxidans. It holds 109 reactions and 52 genes.
The model file names no subsystems; reactions are grouped by the subsystem or pathway that their identifiers have in BiGG, VMH, KEGG or MetaCyc, so a group may be only a fragment of its pathway.

- D-Glucosamine 1-phosphate <-> D-Glucosamine 6-phosphate in the cytoplasm. Phosphoglucosamine mutase (EC 5.4.2.10), encoded by G_QNP87337__46__1.
- H+ + UTP + D-Glucose 1-phosphate -> Diphosphate + UDPglucose in the cytoplasm. UTP-glucose-1-phosphate uridylyltransferase (irreversible) (EC 2.7.7.9, 2.7.7.64), encoded by G_QNP84963__46__1.
- 2 NAD+ + UDPglucose + H2O -> 3 H+ + 2 NADH + UDP-D-glucuronate in the cytoplasm. UDPglucose 6-dehydrogenase (EC 1.1.1.22), encoded by G_QNP86147__46__1 or G_QNP86151__46__1.
- UDPglucose + Undecaprenyl phosphate <-> Undecaprenol-diphosphate-glucose + UMP in the cytoplasm. Undecaprenyl-phosphate glucose phosphotransferase, encoded by G_QNP87927__46__1.
- D-Glucosamine 1-phosphate + Acetyl-CoA -> H+ + N-Acetyl-D-glucosamine 1-phosphate + CoA in the cytoplasm. Glucosamine-1-phosphate N-acetyltransferase (EC 2.3.1.4, 2.3.1.157), encoded by G_QNP86145__46__1.
- H+ + N-Acetyl-D-glucosamine 1-phosphate + UTP -> Diphosphate + UDP-N-acetyl-D-glucosamine in the cytoplasm. UDP-N-acetylglucosamine diphosphorylase (EC 2.7.7.23), encoded by G_QNP86145__46__1.
- Phosphoenolpyruvate + UDP-N-acetyl-D-glucosamine -> Phosphate + UDP-N-acetyl-3-O-(1-carboxyvinyl)-D-glucosamine in the cytoplasm. UDP-N-acetylglucosamine 1-carboxyvinyltransferase (EC 2.5.1.7), encoded by G_QNP88454__46__1 or G_QNP86110__46__1.
- H+ + UDP-N-acetyl-3-O-(1-carboxyvinyl)-D-glucosamine + NADPH -> UDP-N-acetylmuramate + NADP+ in the cytoplasm. UDP-N-acetylenolpyruvoylglucosamine reductase (EC 1.3.1.98), no gene assigned.
- UDP-N-acetylmuramate + ATP + L-Alanine -> H+ + ADP + Phosphate + UDP-N-acetylmuramoyl-L-alanine in the cytoplasm. UDP-N-acetylmuramoyl-L-alanine synthetase (EC 6.3.2.8), encoded by G_QNP85176__46__1.
- ATP + UDP-N-acetylmuramoyl-L-alanine + D-Glutamate -> H+ + ADP + Phosphate + UDP-N-acetylmuramoyl-L-alanyl-D-glutamate in the cytoplasm. UDP-N-acetylmuramoyl-L-alanyl-D-glutamate synthetase (EC 6.3.2.9), encoded by G_QNP85179__46__1.
- ATP + Meso-2,6-Diaminoheptanedioate + UDP-N-acetylmuramoyl-L-alanyl-D-glutamate -> H+ + ADP + Phosphate + UDP-N-acetylmuramoyl-L-alanyl-D-gamma-glutamyl-meso-2,6-diaminopimelate in the cytoplasm. UDP-N-acetylmuramoyl-L-alanyl-D-glutamyl-meso-2,6-diaminopimelate synthetase (EC 6.3.2.13), encoded by G_QNP85181__46__1.
- ATP + UDP-N-acetylmuramoyl-L-alanyl-D-gamma-glutamyl-meso-2,6-diaminopimelate + D-Alanyl-D-alanine -> H+ + ADP + Phosphate + UDP-N-acetylmuramoyl-L-alanyl-D-glutamyl-meso-2,6-diaminopimeloyl-D-alanyl-D-alanine in the cytoplasm. UDP-N-acetylmuramoyl-L-alanyl-D-glutamyl-meso-2,6-diaminopimeloyl-D-alanyl-D-alanine synthetase (EC 6.3.2.10), encoded by G_QNP85181__46__1.
- UDP-N-acetylmuramoyl-L-alanyl-D-glutamyl-meso-2,6-diaminopimeloyl-D-alanyl-D-alanine + Undecaprenyl phosphate -> UMP + Undecaprenyl-diphospho-N-acetylmuramoyl-L-alanyl-D-glutamyl-meso-2,6-diaminopimeloyl-D-alanyl-D-alanine in the cytoplasm. Phospho-N-acetylmuramoyl-pentapeptide-transferase (meso-2,6-diaminopimelate) (EC 2.7.8.13), encoded by G_QNP85180__46__1.
- Undecaprenyl-diphospho-N-acetylmuramoyl-L-alanyl-D-glutamyl-meso-2,6-diaminopimeloyl-D-alanyl-D-alanine + UDP-N-acetyl-D-glucosamine -> H+ + Undecaprenyl-diphospho-N-acetylmuramoyl-(N-acetylglucosamine)-L-ala-D-glu-meso-2,6-diaminopimeloyl-D-ala-D-ala + UDP in the cytoplasm. UDP-N-acetylglucosamine-N-acetylmuramyl-(pentapeptide)pyrophosphoryl-undecaprenol N-acetylglucosamine transferase (EC 2.4.1.227), encoded by G_QNP85177__46__1.
- UDP-N-acetyl-D-glucosamine + Undecaprenyl phosphate -> UMP + Undecaprenyl diphospho N-acetyl-glucosamine in the cytoplasm. UDP-N-acetylglucosamine:undecaprenylphosphate N-acetylglucosamine -1-phosphate transferase, encoded by G_QNP86791__46__1.
- UDP-N-acetyl-D-glucosamine <-> UDP-N-acetyl-D-mannosamine in the cytoplasm. UDP-N-acetylglucosamine 2-epimerase (EC 5.1.3.14), encoded by G_QNP84400__46__1.
- 2 NAD+ + UDP-N-acetyl-D-mannosamine + H2O -> 3 H+ + UDP-N-acetyl-D-mannosaminouronate + 2 NADH in the cytoplasm. UDP-N-acetyl-D-mannosamine oxidoreductase (EC 1.1.1.336), encoded by G_QNP86792__46__1.
- H+ + D-Mannose 1-phosphate + GDP -> Phosphate + GDP-D-mannose in the cytoplasm. Mannose-1-phosphate guanylyltransferase (GDP) (EC 2.7.7.22), encoded by G_QNP87926__46__1.
- GDP-D-mannose -> H2O + GDP-4-dehydro-6-deoxy-D-mannose in the cytoplasm. GDP-D-mannose dehydratase (EC 4.2.1.47), encoded by G_QNP87925__46__1.
- GDP-4-dehydro-6-deoxy-D-mannose -> GDP-4-oxo-L-fucose in the cytoplasm. GDP-4-dehydro-6-deoxy-D-mannose epimerase (EC 5), encoded by G_QNP87924__46__1.
- H+ + GDP-4-oxo-L-fucose + NADPH -> NADP+ + GDP-L-fucose in the cytoplasm. GDP-4-oxo-L-fucose reductase (EC 1.1.1.271), encoded by G_QNP87924__46__1.
- 1D-myo-Inositol 1-phosphate + H2O -> Phosphate + Myo-Inositol in the cytoplasm. Myo-inositol 1-phosphatase (EC 3.1.3.25), encoded by G_QNP85154__46__1 or G_QNP87861__46__1.
- Hexadecanoate (n-C16:0) [periplasm] + H+ [periplasm] + ATP [cytoplasm] + CoA [cytoplasm] -> H+ [cytoplasm] + Diphosphate [cytoplasm] + Palmitoyl-CoA (n-C16:0CoA) [cytoplasm] + AMP [cytoplasm]. Fatty-acid-CoA ligase (hexadecanoate transport via vectoral Co-A coupling), encoded by G_QNP85155__46__1 or G_QNP85070__46__1 or G_QNP85010__46__1 or G_QNP89128__46__1 or G_QNP83257__46__1 or G_QNP88597__46__1 or G_QNP88368__46__1 or G_QNP87904__46__1 or G_QNP87995__46__1 or G_QNP87995__46__1 or G_QNP86412__46__1 or G_QNP85668__46__1.
- Palmitoyl-CoA (n-C16:0CoA) + H2O -> H+ + Hexadecanoate (n-C16:0) + CoA in the cytoplasm. Fatty-acid-CoA thioesterase (hexadecanoate) (EC 3.1.2.22, 3.1.2.2), encoded by G_QNP86241__46__1.
- ATP + Hexadecanoate (n-C16:0) + Acyl carrier protein -> Diphosphate + AMP + Palmitoyl-ACP (n-C16:0ACP) in the cytoplasm. Acyl-[acyl-carrier-protein] synthetase  (n-C16:0) (EC 6.2.1.20), encoded by G_QNP84535__46__1.
- H+ + Malonyl-[acyl-carrier protein] + Palmitoyl-ACP (n-C16:0ACP) -> 3-Oxooctadecanoyl-[acyl-carrier protein] + CO2 + Acyl carrier protein in the cytoplasm. 3-oxoacyl-[acyl-carrier-protein] synthase (n-C18:0) (EC 2.3.1.41), encoded by G_QNP83859__46__1 or G_QNP85779__46__1.
- H+ + NADPH + 3-Oxooctadecanoyl-[acyl-carrier protein] <-> (R)-3-Hydroxyoctadecanoyl-[acyl-carrier protein] + NADP+ in the cytoplasm. 3-oxoacyl-[acyl-carrier-protein] reductase (n-C18:0) (EC 1.1.1.100), encoded by G_QNP84536__46__1 or G_QNP83858__46__1.
- (R)-3-Hydroxyoctadecanoyl-[acyl-carrier protein] -> Trans-octadec-2-enoyl-[acyl-carrier protein] + H2O in the cytoplasm. 3-hydroxyacyl-[acyl-carrier-protein] dehydratase (n-C18:0) (EC 4.2.1.61, 4.2.1.-, 2.3.1.-), encoded by G_QNP83452__46__1.
- H+ + Trans-octadec-2-enoyl-[acyl-carrier protein] + NADH -> NAD+ + Octadecanoyl-ACP (n-C18:0ACP) in the cytoplasm. Enoyl-[acyl-carrier-protein] reductase (NADH) (n-C18:0) (EC 1.3.1.9), encoded by G_QNP85258__46__1 or G_QNP88809__46__1 or G_QNP87220__46__1.
- H+ + Trans-octadec-2-enoyl-[acyl-carrier protein] + NADPH -> NADP+ + Octadecanoyl-ACP (n-C18:0ACP) in the cytoplasm. Enoyl-[acyl-carrier-protein] reductase (NADPH) (n-C18:0) (EC 1.3.1.10), encoded by G_QNP87515__46__1 or G_QNP87219__46__1.
- ATP + Tetradecanoate (n-C14:0) + Acyl carrier protein -> Diphosphate + AMP + Myristoyl-ACP (n-C14:0ACP) in the cytoplasm. Acyl-[acyl-carrier-protein] synthetase (n-C14:0) (EC 6.2.1.20), encoded by G_QNP84535__46__1.
- H+ + Malonyl-[acyl-carrier protein] + Myristoyl-ACP (n-C14:0ACP) -> 3-Oxohexadecanoyl-[acyl-carrier protein] + CO2 + Acyl carrier protein in the cytoplasm. 3-oxoacyl-[acyl-carrier-protein] synthase (n-C16:0) (EC 2.3.1.86), encoded by G_QNP84534__46__1.
- H+ + NADPH + 3-Oxohexadecanoyl-[acyl-carrier protein] <-> NADP+ + R-3-hydroxypalmitoyl-[acyl-carrier protein] in the cytoplasm. 3-oxoacyl-[acyl-carrier-protein] reductase (n-C16:0) (EC 2.3.1.86, 2.3.1.-, 2.3.1.85, 1.1.1.100), encoded by G_QNP84536__46__1.
- R-3-hydroxypalmitoyl-[acyl-carrier protein] -> Trans-Hexadec-2-enoyl-[acyl-carrier protein] + H2O in the cytoplasm. 3-hydroxyacyl-[acyl-carrier-protein] dehydratase (n-C16:0) (EC 2.3.1.85, 2.3.1.86, 4.2.1.61, 4.2.1.59, 2.3.1.-), encoded by G_QNP83452__46__1.
- H+ + Trans-Hexadec-2-enoyl-[acyl-carrier protein] + NADPH -> NADP+ + Palmitoyl-ACP (n-C16:0ACP) in the cytoplasm. Enoyl-[acyl-carrier-protein] reductase (NADPH) (n-C16:0) (EC 1.3.1.10), encoded by G_QNP87220__46__1.
- H+ + Trans-Hexadec-2-enoyl-[acyl-carrier protein] + NADH -> NAD+ + Palmitoyl-ACP (n-C16:0ACP) in the cytoplasm. Enoyl-[acyl-carrier-protein] reductase (NADH) (n-C16:0) (EC 1.3.1.9), encoded by G_QNP85258__46__1 or G_QNP88809__46__1 or G_QNP87220__46__1.
- ATP + Tetradecenoate (n-C14:1) + Acyl carrier protein -> Cis-tetradec-7-enoyl-[acyl-carrier protein] (n-C14:1) + Diphosphate + AMP in the cytoplasm. Acyl-[acyl-carrier-protein] synthetase  (n-C14:1) (EC 6.2.1.20), encoded by G_QNP84535__46__1.
- H+ + Cis-tetradec-7-enoyl-[acyl-carrier protein] (n-C14:1) + Malonyl-[acyl-carrier protein] -> 3-oxo-cis-palm-9-eoyl-[acyl-carrier protein] + CO2 + Acyl carrier protein in the cytoplasm. 3-oxoacyl-[acyl-carrier-protein] synthase (n-C16:1) (EC 2.3.1.41), encoded by G_QNP83859__46__1 or G_QNP85779__46__1.
- H+ + 3-oxo-cis-palm-9-eoyl-[acyl-carrier protein] + NADPH -> (R)-3-hydroxy-cis-palm-9-eoyl-[acyl-carrier protein] + NADP+ in the cytoplasm. 3-oxoacyl-[acyl-carrier-protein] reductase (n-C16:1) (EC 1.1.1.100), encoded by G_QNP84536__46__1 or G_QNP83858__46__1.
- (R)-3-hydroxy-cis-palm-9-eoyl-[acyl-carrier protein] -> Trans-3-cis-9-palmitoleoyl-[acyl-carrier protein] + H2O in the cytoplasm. 3-hydroxyacyl-[acyl-carrier-protein] dehydratase (n-C16:1) (EC 4.2.1.61), encoded by G_QNP83452__46__1.
- H+ + Trans-3-cis-9-palmitoleoyl-[acyl-carrier protein] + NADH -> NAD+ + Cis-hexadec-9-enoyl-[acyl-carrier protein] (n-C16:1) in the cytoplasm. Enoyl-[acyl-carrier-protein] reductase (NADH) (n-C16:1) (EC 1.3.1.9), encoded by G_QNP85258__46__1 or G_QNP88809__46__1 or G_QNP87220__46__1.
- H+ + Cis-hexadec-9-enoyl-[acyl-carrier protein] (n-C16:1) + Malonyl-[acyl-carrier protein] -> 3-oxo-cis-vacc-11-enoyl-[acyl-carrier protein] + CO2 + Acyl carrier protein in the cytoplasm. 3-oxoacyl-[acyl-carrier-protein] synthase (n-C18:1) (EC 2.3.1.179), encoded by G_QNP84534__46__1.
- H+ + 3-oxo-cis-vacc-11-enoyl-[acyl-carrier protein] + NADPH -> NADP+ + (R)-3-hydroxy-cis-vacc-11-enoyl-[acyl-carrier protein] in the cytoplasm. 3-oxoacyl-[acyl-carrier-protein] reductase (n-C18:1) (EC 1.1.1.100), encoded by G_QNP84536__46__1 or G_QNP83858__46__1.
- (R)-3-hydroxy-cis-vacc-11-enoyl-[acyl-carrier protein] -> Trans-3-cis-11-vacceoyl-[acyl-carrier protein] + H2O in the cytoplasm. 3-hydroxyacyl-[acyl-carrier-protein] dehydratase (n-C18:1) (EC 4.2.1.61), encoded by G_QNP83452__46__1.
- H+ + Trans-3-cis-11-vacceoyl-[acyl-carrier protein] + NADH -> NAD+ + Cis-octadec-11-enoyl-[acyl-carrier protein] (n-C18:1) in the cytoplasm. Enoyl-[acyl-carrier-protein] reductase (NADH) (n-C18:1) (EC 1.3.1.9), encoded by G_QNP85258__46__1 or G_QNP88809__46__1 or G_QNP87220__46__1.
- H+ + Trans-3-cis-11-vacceoyl-[acyl-carrier protein] + NADPH -> NADP+ + Cis-octadec-11-enoyl-[acyl-carrier protein] (n-C18:1) in the cytoplasm. Enoyl-[acyl-carrier-protein] reductase (NADPH) (n-C18:1) (EC 1.3.1.10), encoded by G_QNP87220__46__1.
- Hexadecenoate (n-C16:1) + ATP + Acyl carrier protein -> Cis-hexadec-9-enoyl-[acyl-carrier protein] (n-C16:1) + Diphosphate + AMP in the cytoplasm. Acyl-[acyl-carrier-protein] synthetase  (n-C16:1), encoded by G_QNP84535__46__1.
- Octadecenoate (n-C18:1) + ATP + Acyl carrier protein -> Diphosphate + Cis-octadec-11-enoyl-[acyl-carrier protein] (n-C18:1) + AMP in the cytoplasm. Acyl-[acyl-carrier-protein] synthetase  (n-C18:1), encoded by G_QNP84535__46__1.
- Decanoate (n-C10:0) + ATP + Acyl carrier protein -> Diphosphate + Decanoyl-ACP (n-C10:0ACP) + AMP in the cytoplasm. Acyl-[acyl-carrier-protein] synthetase  (n-C10:0) (EC 6.2.1.20), encoded by G_QNP84302__46__1.
- H+ + Decanoyl-ACP (n-C10:0ACP) + Malonyl-[acyl-carrier protein] -> 3-Oxododecanoyl-[acyl-carrier protein] + CO2 + Acyl carrier protein in the cytoplasm. 3-oxoacyl-[acyl-carrier-protein] synthase (n-C12:0) (EC 2.3.1.86), encoded by G_QNP84534__46__1.
- H+ + NADPH + 3-Oxododecanoyl-[acyl-carrier protein] <-> NADP+ + (R)-3-Hydroxydodecanoyl-[acyl-carrier protein] in the cytoplasm. 3-oxoacyl-[acyl-carrier-protein] reductase (n-C12:0) (EC 2.3.1.86, 2.3.1.-, 2.3.1.85, 1.1.1.100), encoded by G_QNP84536__46__1.
- (R)-3-Hydroxydodecanoyl-[acyl-carrier protein] -> H2O + Trans-Dodec-2-enoyl-[acyl-carrier protein] in the cytoplasm. 3-hydroxyacyl-[acyl-carrier-protein] dehydratase (n-C12:0) (EC 2.3.1.85, 4.2.1.58, 4.2.1.60, 2.3.1.86, 4.2.1.61, 4.2.1.59, 2.3.1.-), encoded by G_QNP83452__46__1.
- H+ + Trans-Dodec-2-enoyl-[acyl-carrier protein] + NADPH -> NADP+ + Dodecanoyl-ACP (n-C12:0ACP) in the cytoplasm. Enoyl-[acyl-carrier-protein] reductase (NADPH) (n-C12:0) (EC 2.3.1.86), encoded by G_QNP87220__46__1.
- H+ + Dodecanoyl-ACP (n-C12:0ACP) + Malonyl-[acyl-carrier protein] -> 3-Oxotetradecanoyl-[acyl-carrier protein] + CO2 + Acyl carrier protein in the cytoplasm. 3-oxoacyl-[acyl-carrier-protein] synthase (n-C14:0) (EC 2.3.1.86), encoded by G_QNP84534__46__1.
- H+ + NADPH + 3-Oxotetradecanoyl-[acyl-carrier protein] <-> NADP+ + (R)-3-Hydroxytetradecanoyl-[acyl-carrier protein] in the cytoplasm. 3-oxoacyl-[acyl-carrier-protein] reductase (n-C14:0) (EC 2.3.1.86, 2.3.1.-, 2.3.1.85, 1.1.1.100), encoded by G_QNP84536__46__1.
- (R)-3-Hydroxytetradecanoyl-[acyl-carrier protein] -> H2O + Trans-Tetradec-2-enoyl-[acyl-carrier protein] in the cytoplasm. 3-hydroxyacyl-[acyl-carrier-protein] dehydratase (n-C14:0) (EC 2.3.1.85, 2.3.1.86, 4.2.1.61, 4.2.1.59, 2.3.1.-), encoded by G_QNP83452__46__1.
- H+ + Trans-Tetradec-2-enoyl-[acyl-carrier protein] + NADH -> NAD+ + Myristoyl-ACP (n-C14:0ACP) in the cytoplasm. Enoyl-[acyl-carrier-protein] reductase (NADH) (n-C14:0) (EC 2.3.1.-), encoded by G_QNP87220__46__1.
- H+ + Trans-Tetradec-2-enoyl-[acyl-carrier protein] + NADPH -> NADP+ + Myristoyl-ACP (n-C14:0ACP) in the cytoplasm. Enoyl-[acyl-carrier-protein] reductase (NADPH) (n-C14:0) (EC 2.3.1.86), encoded by G_QNP87220__46__1.
- Octanoate (n-C8:0) + ATP + Acyl carrier protein -> Diphosphate + Octanoyl-ACP (n-C8:0ACP) + AMP in the cytoplasm. Acyl-[acyl-carrier-protein] synthetase  (n-C8:0) (EC 6.2.1.), encoded by G_QNP84535__46__1 and G_QNP85372__46__1.
- H+ + Octanoyl-ACP (n-C8:0ACP) + Malonyl-[acyl-carrier protein] -> 3-Oxodecanoyl-[acyl-carrier protein] + CO2 + Acyl carrier protein in the cytoplasm. 3-oxoacyl-[acyl-carrier-protein] synthase (n-C10:0) (EC 2.3.1.86), encoded by G_QNP84534__46__1.
- H+ + 3-Oxodecanoyl-[acyl-carrier protein] + NADPH <-> NADP+ + (R)-3-Hydroxydecanoyl-[acyl-carrier protein] in the cytoplasm. 3-oxoacyl-[acyl-carrier-protein] reductase (n-C10:0) (EC 2.3.1.86, 2.3.1.-, 2.3.1.85, 1.1.1.100), encoded by G_QNP84536__46__1 or G_QNP83858__46__1.
- (R)-3-Hydroxydecanoyl-[acyl-carrier protein] -> Trans-Dec-2-enoyl-[acyl-carrier protein] + H2O in the cytoplasm. 3-hydroxyacyl-[acyl-carrier-protein] dehydratase (n-C10:0) (EC 2.3.1.85, 4.2.1.58, 4.2.1.60, 2.3.1.86, 4.2.1.61, 4.2.1.59, 2.3.1.-), encoded by G_QNP83452__46__1.
- H+ + Trans-Dec-2-enoyl-[acyl-carrier protein] + NADPH -> NADP+ + Decanoyl-ACP (n-C10:0ACP) in the cytoplasm. Enoyl-[acyl-carrier-protein] reductase (NADPH) (n-C10:0) (EC 2.3.1.86), encoded by G_QNP87220__46__1.
- H+ + Trans-Dec-2-enoyl-[acyl-carrier protein] + NADH -> NAD+ + Decanoyl-ACP (n-C10:0ACP) in the cytoplasm. Enoyl-[acyl-carrier-protein] reductase (NADH) (n-C10:0) (EC 2.3.1.-), encoded by G_QNP87220__46__1.
- Octadecanoate (n-C18:0) + ATP + Acyl carrier protein -> Diphosphate + Octadecanoyl-ACP (n-C18:0ACP) + AMP in the cytoplasm. Acyl-[acyl-carrier-protein] synthetase  (n-C18:0) (EC 6.2.1.20), encoded by G_QNP84535__46__1.
- ATP + Dodecanoate (n-C12:0) + Acyl carrier protein -> Diphosphate + Dodecanoyl-ACP (n-C12:0ACP) + AMP in the cytoplasm. Acyl-[acyl-carrier-protein] synthetase  (n-C12:0) (EC 6.2.1.), encoded by G_QNP84535__46__1.
- H+ + Trans-Dodec-2-enoyl-[acyl-carrier protein] + NADH -> NAD+ + Dodecanoyl-ACP (n-C12:0ACP) in the cytoplasm. Enoyl-[acyl-carrier-protein] reductase (NADH) (n-C12:0) (EC 2.3.1.-), encoded by G_QNP87220__46__1.
- H+ + Trans-3-cis-9-palmitoleoyl-[acyl-carrier protein] + NADPH -> Cis-hexadec-9-enoyl-[acyl-carrier protein] (n-C16:1) + NADP+ in the cytoplasm. Enoyl-[acyl-carrier-protein] reductase (NADPH) (n-C16:1) (EC 1.3.1.10), encoded by G_QNP87220__46__1.
- H+ [periplasm] + ATP [cytoplasm] + Octadecanoate (n-C18:0) [periplasm] + CoA [cytoplasm] -> H+ [cytoplasm] + Diphosphate [cytoplasm] + Stearoyl-CoA (n-C18:0CoA) [cytoplasm] + AMP [cytoplasm]. Fatty-acid-CoA ligase (octadecanoate transport via vectoral Co-A coupling), encoded by G_QNP85155__46__1 or G_QNP85070__46__1 or G_QNP85010__46__1 or G_QNP89128__46__1 or G_QNP83257__46__1 or G_QNP88597__46__1 or G_QNP88368__46__1 or G_QNP87904__46__1 or G_QNP87995__46__1 or G_QNP87995__46__1 or G_QNP86412__46__1 or G_QNP85668__46__1.
- Undecaprenyl diphosphate + H2O -> H+ + Phosphate + Undecaprenyl phosphate in the cytoplasm. Undecaprenyl-diphosphatase, encoded by G_QNP87870__46__1.
- Undecaprenyl diphosphate + H2O -> H+ + Undecaprenyl phosphate + Phosphate in the periplasm. Undecaprenyl-diphosphatase (periplasm), encoded by G_QNP87870__46__1.
- ATP + 2 D-Alanine <-> H+ + ADP + Phosphate + D-Alanyl-D-alanine in the cytoplasm. D-alanine-D-alanine ligase (reversible) (EC 6.3.2.4), encoded by G_QNP85175__46__1.
- H+ + Malonyl-[acyl-carrier protein] + Cis-dec-3-enoyl-[acyl-carrier protein] (n-C10:1) -> 3-oxo-cis-dodec-5-enoyl-[acyl-carrier protein] + CO2 + Acyl carrier protein in the cytoplasm. 3-oxoacyl-[acyl-carrier-protein] synthase (n-C12:1) (EC 2.3.1.41), encoded by G_QNP83859__46__1 or G_QNP85779__46__1.
- 3-oxo-cis-dodec-5-enoyl-[acyl-carrier protein] + H+ + NADPH -> NADP+ + (R)-3-hydroxy-cis-dodec-5-enoyl-[acyl-carrier protein] in the cytoplasm. 3-oxoacyl-[acyl-carrier-protein] reductase (n-C12:1) (EC 1.1.1.100), encoded by G_QNP84536__46__1 or G_QNP83858__46__1.
- (R)-3-hydroxy-cis-dodec-5-enoyl-[acyl-carrier protein] -> Trans-3-cis-5-dodecenoyl-[acyl-carrier protein] + H2O in the cytoplasm. 3-hydroxyacyl-[acyl-carrier-protein] dehydratase (n-C12:1) (EC 4.2.1.61), encoded by G_QNP83452__46__1.
- H+ + Trans-3-cis-5-dodecenoyl-[acyl-carrier protein] + NADPH -> NADP+ + Cis-dodec-5-enoyl-[acyl-carrier protein] (n-C12:1) in the cytoplasm. Enoyl-[acyl-carrier-protein] reductase (NADPH) (n-C12:1) (EC 1.3.1.10), encoded by G_QNP87220__46__1.
- H+ + Cis-dodec-5-enoyl-[acyl-carrier protein] (n-C12:1) + Malonyl-[acyl-carrier protein] -> CO2 + 3-oxo-cis-myristol-7-eoyl-[acyl-carrier protein] + Acyl carrier protein in the cytoplasm. 3-oxoacyl-[acyl-carrier-protein] synthase (n-C14:1) (EC 2.3.1.41), encoded by G_QNP83859__46__1 or G_QNP85779__46__1.
- H+ + NADPH + 3-oxo-cis-myristol-7-eoyl-[acyl-carrier protein] -> NADP+ + (R)-3-hydroxy-cis-myristol-7-eoyl-[acyl-carrier protein] in the cytoplasm. 3-oxoacyl-[acyl-carrier-protein] reductase (n-C14:1) (EC 1.1.1.100), encoded by G_QNP84536__46__1 or G_QNP83858__46__1.
- (R)-3-hydroxy-cis-myristol-7-eoyl-[acyl-carrier protein] -> Trans-3-cis-7-myristoleoyl-[acyl-carrier protein] + H2O in the cytoplasm. 3-hydroxyacyl-[acyl-carrier-protein] dehydratase (n-C14:1) (EC 4.2.1.61), encoded by G_QNP83452__46__1.
- H+ + Trans-3-cis-7-myristoleoyl-[acyl-carrier protein] + NADPH -> Cis-tetradec-7-enoyl-[acyl-carrier protein] (n-C14:1) + NADP+ in the cytoplasm. Enoyl-[acyl-carrier-protein] reductase (NADPH) (n-C14:1) (EC 1.3.1.10), encoded by G_QNP87220__46__1.
- H+ + Trans-3-cis-7-myristoleoyl-[acyl-carrier protein] + NADH -> NAD+ + Cis-tetradec-7-enoyl-[acyl-carrier protein] (n-C14:1) in the cytoplasm. Enoyl-[acyl-carrier-protein] reductase (NADH) (n-C14:1) (EC 1.3.1.9), encoded by G_QNP85258__46__1 or G_QNP88809__46__1 or G_QNP87220__46__1.
- H+ + Trans-3-cis-5-dodecenoyl-[acyl-carrier protein] + NADH -> NAD+ + Cis-dodec-5-enoyl-[acyl-carrier protein] (n-C12:1) in the cytoplasm. Enoyl-[acyl-carrier-protein] reductase (NADH) (n-C12:1) (EC 1.3.1.9), encoded by G_QNP85258__46__1 or G_QNP88809__46__1 or G_QNP87220__46__1.
- H+ + Acetoacetyl-ACP + NADPH <-> NADP+ + (3R)-3-Hydroxyacyl-[acyl-carrier protein] in the cytoplasm. 3-oxoacyl-[acyl-carrier-protein] reductase (n-C4:0) (EC 1.1.1.100), encoded by G_QNP84536__46__1 or G_QNP83858__46__1.
- (3R)-3-Hydroxyacyl-[acyl-carrier protein] -> H2O + But-2-enoyl-[acyl-carrier protein] in the cytoplasm. 3-hydroxyacyl-[acyl-carrier-protein] dehydratase (n-C4:0) (EC 4.2.1.58), encoded by G_QNP83452__46__1.
- H+ + NADPH + But-2-enoyl-[acyl-carrier protein] -> Butyryl-ACP (n-C4:0ACP) + NADP+ in the cytoplasm. Enoyl-[acyl-carrier-protein] reductase (NADPH) (n-C4:0) (EC 2.3.1.86), encoded by G_QNP87220__46__1.
- H+ + Butyryl-ACP (n-C4:0ACP) + Malonyl-[acyl-carrier protein] -> 3-Oxohexanoyl-[acyl-carrier protein] + CO2 + Acyl carrier protein in the cytoplasm. 3-oxoacyl-[acyl-carrier-protein] synthase (n-C6:0) (EC 2.3.1.86), encoded by G_QNP84534__46__1.
- 3-Oxohexanoyl-[acyl-carrier protein] + H+ + NADPH <-> NADP+ + (R)-3-Hydroxyhexanoyl-[acyl-carrier protein] in the cytoplasm. 3-oxoacyl-[acyl-carrier-protein] reductase (n-C6:0) (EC 2.3.1.86, 2.3.1.-, 2.3.1.85, 1.1.1.100), encoded by G_QNP84536__46__1 or G_QNP83858__46__1.
- (R)-3-Hydroxyhexanoyl-[acyl-carrier protein] -> Trans-Hex-2-enoyl-[acyl-carrier protein] + H2O in the cytoplasm. 3-hydroxyacyl-[acyl-carrier-protein] dehydratase (n-C6:0) (EC 2.3.1.85, 4.2.1.58, 2.3.1.86, 4.2.1.59, 2.3.1.-), encoded by G_QNP83452__46__1.
- H+ + Trans-Hex-2-enoyl-[acyl-carrier protein] + NADPH -> Hexanoyl-ACP (n-C6:0ACP) + NADP+ in the cytoplasm. Enoyl-[acyl-carrier-protein] reductase (NADPH) (n-C6:0) (EC 2.3.1.86), encoded by G_QNP87220__46__1.
- H+ + Hexanoyl-ACP (n-C6:0ACP) + Malonyl-[acyl-carrier protein] -> CO2 + 3-Oxooctanoyl-[acyl-carrier protein] + Acyl carrier protein in the cytoplasm. 3-oxoacyl-[acyl-carrier-protein] synthase (n-C8:0) (EC 2.3.1.86), encoded by G_QNP84534__46__1.
- H+ + NADPH + 3-Oxooctanoyl-[acyl-carrier protein] <-> (R)-3-Hydroxyoctanoyl-[acyl-carrier protein] + NADP+ in the cytoplasm. 3-oxoacyl-[acyl-carrier-protein] reductase (n-C8:0) (EC 2.3.1.86, 2.3.1.-, 2.3.1.85, 1.1.1.100), encoded by G_QNP84536__46__1 or G_QNP83858__46__1.
- (R)-3-Hydroxyoctanoyl-[acyl-carrier protein] -> Trans-Oct-2-enoyl-[acyl-carrier protein] + H2O in the cytoplasm. 3-hydroxyacyl-[acyl-carrier-protein] dehydratase (n-C8:0) (EC 2.3.1.85, 4.2.1.58, 2.3.1.86, 4.2.1.61, 4.2.1.59, 2.3.1.-), encoded by G_QNP83452__46__1.
- H+ + Trans-Oct-2-enoyl-[acyl-carrier protein] + NADPH -> NADP+ + Octanoyl-ACP (n-C8:0ACP) in the cytoplasm. Enoyl-[acyl-carrier-protein] reductase (NADPH) (n-C8:0) (EC 2.3.1.86), encoded by G_QNP87220__46__1.
- H+ + Trans-Oct-2-enoyl-[acyl-carrier protein] + NADH -> NAD+ + Octanoyl-ACP (n-C8:0ACP) in the cytoplasm. Enoyl-[acyl-carrier-protein] reductase (NADH) (n-C8:0) (EC 2.3.1.-), encoded by G_QNP87220__46__1.
- H+ + Trans-Hex-2-enoyl-[acyl-carrier protein] + NADH -> Hexanoyl-ACP (n-C6:0ACP) + NAD+ in the cytoplasm. Enoyl-[acyl-carrier-protein] reductase (NADH) (n-C6:0) (EC 2.3.1.-), encoded by G_QNP87220__46__1.
- H+ + But-2-enoyl-[acyl-carrier protein] + NADH -> NAD+ + Butyryl-ACP (n-C4:0ACP) in the cytoplasm. Enoyl-[acyl-carrier-protein] reductase (NADH) (n-C4:0) (EC 2.3.1.-), encoded by G_QNP87220__46__1.
- Isoprimeverose + H2O -> D-Glucose + D-Xylose in the cytoplasm. ?-D-xyloside xylohydrolase, encoded by G_QNP85152__46__1.
- L-Glutamine + D-Fructose 6-phosphate -> L-Glutamate + D-Glucosamine 6-phosphate in the cytoplasm. Glutamine-fructose-6-phosphate transaminase (EC 2.6.1.16), encoded by G_QNP86150__46__1.
- D-Glutamate <-> L-Glutamate in the cytoplasm. Glutamate racemase (EC 5.1.1.3), no gene assigned.
- H+ [periplasm] + ATP [cytoplasm] + Octanoate (n-C8:0) [periplasm] + CoA [cytoplasm] -> H+ [cytoplasm] + Octanoyl-CoA (n-C8:0CoA) [cytoplasm] + Diphosphate [cytoplasm] + AMP [cytoplasm]. Fatty-acid-CoA ligase (octanoate transport via vectoral Co-A coupling), encoded by G_QNP87904__46__1.
- H+ [periplasm] + ATP [cytoplasm] + Hexanoate (n-C6:0) [periplasm] + CoA [cytoplasm] -> H+ [cytoplasm] + Diphosphate [cytoplasm] + Hexanoyl-CoA (n-C6:0CoA) [cytoplasm] + AMP [cytoplasm]. Fatty-acid-CoA ligase (hexanoate transport via vectoral Co-A coupling), encoded by G_QNP87904__46__1.
- H+ [periplasm] + ATP [cytoplasm] + CoA [cytoplasm] + Decanoate (n-C10:0) [periplasm] -> H+ [cytoplasm] + Diphosphate [cytoplasm] + Decanoyl-CoA (n-C10:0CoA) [cytoplasm] + AMP [cytoplasm]. Fatty-acid-CoA ligase (decanoate transport via vectoral Co-A coupling), encoded by G_QNP87904__46__1.
- H2O + Decanoyl-CoA (n-C10:0CoA) -> Decanoate (n-C10:0) + H+ + CoA in the cytoplasm. Fatty-acid-CoA thioesterase (decanoate) (EC 3.1.2.2), encoded by G_QNP88802__46__1.
- H+ [periplasm] + ATP [cytoplasm] + Dodecanoate (n-C12:0) [periplasm] + CoA [cytoplasm] -> H+ [cytoplasm] + Dodecanoyl-CoA (n-C12:0CoA) [cytoplasm] + Diphosphate [cytoplasm] + AMP [cytoplasm]. Fatty-acid-CoA ligase (dodecanoate transport via vectoral Co-A coupling), encoded by G_QNP87904__46__1.
- Dodecanoyl-CoA (n-C12:0CoA) + H2O -> H+ + Dodecanoate (n-C12:0) + CoA in the cytoplasm. Fatty-acid-CoA thioesterase (dodecanoate) (EC 3.1.2.2), no gene assigned.
- Octadecenoate (n-C18:1) [periplasm] + H+ [periplasm] + ATP [cytoplasm] + CoA [cytoplasm] -> H+ [cytoplasm] + Octadecenoyl-CoA (n-C18:1CoA) [cytoplasm] + Diphosphate [cytoplasm] + AMP [cytoplasm]. Fatty-acid-CoA ligase (octadecenoate transport via vectoral Co-A coupling), encoded by G_QNP87904__46__1.
- H+ [periplasm] + ATP [cytoplasm] + Tetradecenoate (n-C14:1) [periplasm] + CoA [cytoplasm] -> H+ [cytoplasm] + Tetradecenoyl-CoA (n-C14:1CoA) [cytoplasm] + Diphosphate [cytoplasm] + AMP [cytoplasm]. Fatty-acid-CoA ligase (tetradecenoate transport via vectoral Co-A coupling), encoded by G_QNP87904__46__1.
- H+ [periplasm] + ATP [cytoplasm] + CoA [cytoplasm] + Hexadecenoate (n-C16:1) [periplasm] -> H+ [cytoplasm] + Hexadecenoyl-CoA (n-C16:1CoA) [cytoplasm] + Diphosphate [cytoplasm] + AMP [cytoplasm]. Fatty-acid-CoA ligase (hexadecenoate transport via vectoral Co-A coupling), encoded by G_QNP87904__46__1.
- Hexadecenoyl-CoA (n-C16:1CoA) + H2O -> H+ + Hexadecenoate (n-C16:1) + CoA in the cytoplasm. Fatty-acid-CoA thioesterase (hexadecenoate), encoded by G_QNP86241__46__1.